One subsystem of 2702.157 (emmamglass/bacterialvaginosis_interactions), a genome-scale metabolic model of Gardnerella vaginalis: 67 reactions and 53 genes.
The model file names no subsystems; reactions are grouped by the subsystem or pathway that their identifiers have in BiGG, VMH, KEGG or MetaCyc, so a group may be only a fragment of its pathway.
Gene identifiers with a prefix, such as pmob:HG718_01310, appear to be sequence matches in KEGG and can belong to other species.

1. Sulfate Adenylyltransferase, EC 2.7.7.4
   APS + PPi => Sulfate + ATP  (cytosol)
   Genes: pmob:HG718_01310 or azt:TSH58p_03810 or abq:ABAZ39_06030 or rpe:RPE_1761 or gak:X907_0578

2. Adenylylsulfate Kinase, EC 2.7.1.25
   ATP + APS <=> 3-phosphoadenylylsulfate + ADP + H+  (cytosol)
   Genes: pmob:HG718_01310 or azt:TSH58p_03810 or abq:ABAZ39_06030 or rpe:RPE_1761 or gak:X907_0578

3. 2'-Deoxyguanosine 5'-diphosphate:oxidized-thioredoxin, EC 1.17.4.1
   GDP + trdrd <=> dGDP + H2O + trdox  (cytosol)
   Genes: gvg:HMPREF0421_21333 or gva:HMPREF0424_0177 or kcr:Kcr_0134

4. Dgmp Phosphotransferase, EC 2.7.4.12, 2.7.4.8
   dGMP + ATP + H+ <=> ADP + dGDP  (cytosol)
   Genes: gva:HMPREF0424_0915

5. dATP:pyruvate O2-phosphotransferase, EC 2.7.1.40
   Phosphoenolpyruvate + H+ + dGDP <=> Pyruvate + dGTP  (cytosol)
   Genes: gva:HMPREF0424_0607

6. GTP:pyruvate 2-O-phosphotransferase, EC 2.7.1.40
   GDP + Phosphoenolpyruvate + H+ <=> Pyruvate + GTP  (cytosol)
   Genes: gva:HMPREF0424_0607

7. dATP:pyruvate 2-O-phosphotransferase, EC 2.7.1.40
   Phosphoenolpyruvate + H+ + dADP <=> dATP + Pyruvate  (cytosol)
   Genes: gva:HMPREF0424_0607

8. 2'-Deoxyguanosine 5'-triphosphate diphosphohydrolase, EC 3.6.1.-, 3.6.1.19
   dGTP + H2O => PPi + 2 H+ + dGMP  (cytosol)
   Genes: cst:CLOST_0588 or gva:HMPREF0424_0340

9. 2'-Deoxyguanosine 5'-monophosphate phosphohydrolase, EC 3.1.3.5
   H2O + dGMP => Deoxyguanosine + Phosphate  (cytosol)
   Genes: bana:BARAN1_0251 or nmk:CHR53_23625

10. dGTP triphosphohydrolase, EC 3.1.5.1
   H2O + dGTP <=> Triphosphate + Deoxyguanosine + H+  (cytosol)
   Genes: gva:HMPREF0424_1051

11. 2'-Deoxyadenosine 5'-diphosphate:oxidized-thioredoxin, EC 1.17.4.1
   ADP + trdrd <=> dADP + H2O + trdox  (cytosol)
   Genes: gvg:HMPREF0421_21333 or gva:HMPREF0424_0177 or kcr:Kcr_0134

12. Atp:Damp Phosphotransferase, EC 2.7.4.11, 2.7.4.3
   dAMP + ATP + H+ <=> ADP + dADP  (cytosol)
   Genes: gva:HMPREF0424_0272

13. APS:ATP adenylyltransferase, EC 2.7.7.53
   ATP + APS => AppppA + Sulfate + H+  (cytosol)
   Genes: noy:EXE57_16890

14. P1,P4-Bis(5'-Adenosyl)-Tetraphosphate Adenylohydrolase, EC 3.6.1.17, 3.6.1.61
   H2O + AppppA <=> ATP + AMP + H+  (cytosol)
   Genes: pas:Pars_2202

15. ADP:ATP adenylyltransferase, EC 2.7.7.53
   ATP + ADP => Phosphate + H+ + AppppA  (cytosol)
   Genes: noy:EXE57_16890

16. Allantoinase, EC 3.5.2.5
   (S)-(+)-allantoin + H2O => Allantoate + H+  (cytosol)
   Genes: gva:HMPREF0424_0775

17. Allantoate deiminase, EC 3.5.3.9
   H2O + 2 H+ + Allantoate <=> Ureidoglycine + CO2 + NH3  (cytosol)
   Genes: gva:HMPREF0424_0773

18. Adenylate Cyclase, Nucleus, EC 4.6.1.1
   ATP => cAMP + PPi + H+  (cytosol)
   Genes: ter:Tery_3412 or arp:NIES39_A07050 or aba:Acid345_2395 or lfs:HFV01_24045

19. Guanylate Cyclase, Nucleus, EC 4.6.1.1, 4.6.1.2
   GTP => cGMP + PPi + H+  (cytosol)
   Genes: ter:Tery_3412 or arp:NIES39_A07050 or aba:Acid345_2395 or lfs:HFV01_24045

20. 1-(5'-Phosphoribosyl)-5-Amino-4-Imidazolecarboxamide:Pyrophosphate Phosphoribosyltransferase, EC 2.4.2.7
   5-Amino-4-imidazolecarboxyamide + PRPP => AICAR + PPi + H+  (cytosol)
   Genes: syf:Synpcc7942_2454 or gva:HMPREF0424_0834

21. 10-Formyltetrahydrofolate:5'-phosphoribosyl-5-amino-4-, EC 2.1.2.3
   10-Formyltetrahydrofolate + AICAR <=> FAICAR + Tetrahydrofolate  (cytosol)
   Genes: gva:HMPREF0424_0832

22. Phosphoribosylglycinamide Formyltransferase, EC 2.1.2.2
   10-Formyltetrahydrofolate + GAR <=> H+ + Tetrahydrofolate + N-Formyl-GAR  (cytosol)
   Genes: gva:HMPREF0424_1029

23. Phosphoribosylformylglycinamidine Synthase, EC 6.3.5.3
   N-Formyl-GAR + H2O + ATP + L-Glutamine => 5'-Phosphoribosylformylglycinamidine + ADP + Phosphate + L-Glutamate + H+  (cytosol)
   Genes: gva:HMPREF0424_1031

24. Phosphoribosylformylglycinamidine Cyclo-Ligase, EC 6.3.3.1
   ATP + 5'-Phosphoribosylformylglycinamidine <=> ADP + Phosphate + H+ + AIR  (cytosol)
   Genes: gva:HMPREF0424_1033 or erm:EYR00_11420

25. 5-Amino-1-(5-Phospho-D-Ribosyl)Imidazole:Carbon-Dioxide Ligase (Adp-Forming), EC 6.3.4.18
   AIR + ATP + H2CO3 => 5-phosphoribosyl-5-carboxyaminoimidazole + ADP + Phosphate + 2 H+  (cytosol)
   Genes: gva:HMPREF0424_1039

26. IMP 1,2-hydrolase (decyclizing), EC 2.1.2.3, 3.5.4.10
   FAICAR => H2O + IMP  (cytosol)
   Genes: gva:HMPREF0424_0832

27. IMP dehydrogenase, EC 1.1.1.205
   IMP + H2O + NAD <=> NADH + H+ + XMP  (cytosol)
   Genes: gva:HMPREF0424_1082 or gva:HMPREF0424_0814

28. Gmp Synthetase, EC 6.3.4.1, 6.3.5.2
   NH3 + XMP + ATP => AMP + GMP + PPi + 3 H+  (cytosol)
   Genes: gva:HMPREF0424_0626

29. Guanylate Kinase, EC 2.7.4.8
   ATP + H+ + GMP <=> ADP + GDP  (cytosol)
   Genes: gva:HMPREF0424_0915

30. 5'-AMP nucleotidase, EC 3.1.3.5
   H2O + GMP <=> Guanosine + Phosphate  (cytosol)
   Genes: bana:BARAN1_0251 or nmk:CHR53_23625

31. Guanosine ribohydrolase, EC 3.2.2.1
   H2O + Guanosine <=> Guanine + beta-D-Ribofuranose  (cytosol)
   Genes: gvg:HMPREF0421_21146

32. Guanine Deaminase, EC 3.5.4.3
   Guanine + H2O + H+ => XAN + NH3  (cytosol)
   Genes: rru:Rru_A0650

33. Xmp:Pyrophosphate Phosphoribosyltransferase, EC 2.4.2.22, 2.4.2.8
   PRPP + XAN => PPi + H+ + XMP  (cytosol)
   Genes: gva:HMPREF0424_1133 or gva:HMPREF0424_0364

34. GMP synthase, EC 6.3.5.2
   H2O + ATP + L-Glutamine + XMP => PPi + AMP + L-Glutamate + 3 H+ + GMP  (cytosol)
   Genes: gva:HMPREF0424_0626

35. Xanthosine 5'-Phosphate Phosphohydrolase, EC 3.1.3.5
   H2O + XMP => Xanthosine + Phosphate  (cytosol)
   Genes: bana:BARAN1_0251 or nmk:CHR53_23625

36. RXN0-363, EC 3.2.2.1, 3.2.2.8
   H2O + Xanthosine <=> D-Ribose + XAN  (cytosol)
   Genes: gvg:HMPREF0421_21146

37. Diphosphate 5-Phospho-Alpha-D-Ribosyltransferase, EC 2.4.2.22, 2.4.2.7, 2.4.2.8
   PRPP + Guanine => PPi + H+ + GMP  (cytosol)
   Genes: syf:Synpcc7942_2454 or gva:HMPREF0424_0834 or gva:HMPREF0424_1133 or gva:HMPREF0424_0364

38. Inosinase, EC 3.2.2.1, 3.2.2.2
   H2O + Inosine <=> HYXN + beta-D-Ribofuranose  (cytosol)
   Genes: gvg:HMPREF0421_21146

39. Hypoxanthine Phosphoribosyltransferase, EC 2.4.2.8
   HYXN + PRPP => PPi + H+ + IMP  (cytosol)
   Genes: gva:HMPREF0424_1133

40. ADENYLOSUCCINATE-SYNTHASE-RXN, EC 6.3.4.4
   GTP + L-Aspartate + IMP => Adenylosuccinate + Phosphate + GDP + 2 H+  (cytosol)
   Genes: gva:HMPREF0424_0115

41. 6-N-(1,2-dicarboxyethyl)AMP AMP-lyase, EC 4.3.2.2
   Adenylosuccinate <=> AMP + Fumarate  (cytosol)
   Genes: gva:HMPREF0424_0707

42. 6-N-(1,2-Dicarboxyethyl)Amp Amp-Lyase, EC 4.3.2.2
   SAICAR <=> Fumarate + AICAR  (cytosol)
   Genes: gva:HMPREF0424_0707

43. 5'-AMP nucleotidase, EC 3.1.3.5, 3.1.3.99
   H2O + IMP <=> Inosine + Phosphate  (cytosol)
   Genes: bana:BARAN1_0251 or nmk:CHR53_23625

44. N-Ribosyladenine Ribohydrolase, EC 3.2.2.1, 3.2.2.7
   H2O + Adenosine <=> Adenine + beta-D-Ribofuranose  (cytosol)
   Genes: gvg:HMPREF0421_21146

45. ADENPRIBOSYLTRAN-RXN, EC 2.4.2.7, 2.4.2.8
   Adenine + PRPP => PPi + AMP + H+  (cytosol)
   Genes: syf:Synpcc7942_2454 or gva:HMPREF0424_0834 or gva:HMPREF0424_1133

46. Amp Phosphoribohydrolase, EC 3.2.2.4
   H2O + AMP <=> alpha-D-Ribose 5-phosphate + Adenine  (cytosol)
   Genes: xpo:XPG1_2741

47. 5-carboxyamino-1-(5-phospho-D-ribosyl)imidazole carboxymutase, EC 5.4.99.18
   5'-Phosphoribosyl-4-carboxy-5-aminoimidazole => H+ + 5-phosphoribosyl-5-carboxyaminoimidazole  (cytosol)
   Genes: gva:HMPREF0424_1038

48. 2'-Deoxyinosine-5'-triphosphate pyrophosphohydrolase, EC 3.6.1.-, 3.6.1.19
   dITP + H2O => dIMP + PPi + 2 H+  (cytosol)
   Genes: cst:CLOST_0588 or gva:HMPREF0424_0340

49. GTP diphosphohydrolase (diphosphate-forming), EC 3.6.1.19, 3.6.1.8
   H2O + GTP => PPi + 2 H+ + GMP  (cytosol)
   Genes: cst:CLOST_0588 or gva:HMPREF0424_0340

50. Inosine 5'-triphosphate pyrophosphohydrolase, EC 3.6.1.-, 3.6.1.19, 3.6.1.8
   ITP + H2O => PPi + 2 H+ + IMP  (cytosol)
   Genes: cst:CLOST_0588 or gva:HMPREF0424_0340

51. 3.6.4.9-RXN, EC 3.6.1.15, 3.6.1.3, 3.6.1.5
   H2O + ATP => ADP + Phosphate + H+  (cytosol)
   Genes: caqa:MICH65_0376 or cmq:B840_02390 or opr:Ocepr_0567 or cki:Calkr_2296

52. Phosphoribosylaminoimidazole-Succinocarboxamide Synthetase, EC 6.3.2.6
   ATP + L-Aspartate + 5'-Phosphoribosyl-4-carboxy-5-aminoimidazole => SAICAR + ADP + Phosphate + 2 H+  (cytosol)
   Genes: gva:HMPREF0424_1030

53. Adenylokinase, EC 2.7.4.3
   ATP + AMP + H+ <=> 2 ADP  (cytosol)
   Genes: gva:HMPREF0424_0272

54. 5'-Nucleotidase, EC 3.1.3.5
   H2O + AMP => Adenosine + Phosphate  (cytosol)
   Genes: bana:BARAN1_0251 or nmk:CHR53_23625

55. 2'-Deoxyadenosine 5'-monophosphate phosphohydrolase, EC 3.1.3.5
   H2O + dAMP => Deoxyadenosine + Phosphate  (cytosol)
   Genes: bana:BARAN1_0251 or nmk:CHR53_23625

56. 2',3'-Cyclic GMP 3'-nucleotidohydrolase, EC 3.1.4.16
   2',3'-Cyclic GMP + H2O <=> Gp + H+  (cytosol)
   Genes: nmk:CHR53_23625

57. 3'-nucleotidase (GMP), EC 3.1.3.6
   H2O + Gp => Phosphate + Guanosine  (cytosol)
   Genes: nmk:CHR53_23625

58. 2',3'-Cyclic AMP 3'-nucleotidohydrolase, EC 3.1.4.16
   2',3'-Cyclic AMP + H2O <=> 3'-AMP + H+  (cytosol)
   Genes: nmk:CHR53_23625

59. 3'-Adenosine monophosphate phosphohydrolase, EC 3.1.3.6
   H2O + 3'-AMP => Phosphate + Adenosine  (cytosol)
   Genes: nmk:CHR53_23625

60. P1,P4-Bis(5'-nucleosyl)-tetraphosphate nucleotidohydrolase, EC 3.6.1.17
   XppppX + H2O => H+ + XMP + XTP  (cytosol)
   Genes: pas:Pars_2202

61. XTP pyrophosphohydrolase, EC 3.6.1.-, 3.6.1.19, 3.6.1.66
   XTP + H2O => PPi + 2 H+ + XMP  (cytosol)
   Genes: cst:CLOST_0588 or gva:HMPREF0424_0340

62. Bis(5'-Nucleosyl)-Tetraphosphatase (Asymmetrical), EC 3.6.1.17
   GppppG + H2O => GTP + H+ + GMP  (cytosol)
   Genes: pas:Pars_2202

63. Glutamine Ribosylpyrophosphate 5-Phosphate Amidotransferase, EC 2.4.2.14
   H2O + L-Glutamine + PRPP => PPi + L-Glutamate + H+ + 5-Phosphoribosylamine  (cytosol)
   Genes: gva:HMPREF0424_1032

64. Phosphoribosylglycinamide Synthetase, EC 6.3.4.13
   Glycine + 5-Phosphoribosylamine + ATP => ADP + Phosphate + H+ + GAR  (cytosol)
   Genes: gva:HMPREF0424_1034

65. Gtp Diphosphokinase, EC 2.7.6.5
   ATP + GTP <=> AMP + 2 H+ + Guanosine 5'-triphosphate,3'-diphosphate  (cytosol)
   Genes: gva:HMPREF0424_0704 or gva:HMPREF0424_1091

66. Guanosine-5'-Triphosphate,3'-Diphosphate Pyrophosphatase, EC 3.6.1.11, 3.6.1.40
   Guanosine 5'-triphosphate,3'-diphosphate + H2O => Guanosine 3',5'-bis(diphosphate) + Phosphate + H+  (cytosol)
   Genes: gva:HMPREF0424_0667

67. Guanosine-3',5'-bis(diphosphate) 3'-pyrophosphohydrolase, EC 3.1.7.2
   H2O + Guanosine 3',5'-bis(diphosphate) => PPi + GDP  (cytosol)
   Genes: gva:HMPREF0424_0704

Genes: pmob:HG718_01310, azt:TSH58p_03810, abq:ABAZ39_06030, rpe:RPE_1761, gak:X907_0578, gva:HMPREF0424_0626, gva:HMPREF0424_0667, gvg:HMPREF0421_21333, gva:HMPREF0424_0177, kcr:Kcr_0134, noy:EXE57_16890, gva:HMPREF0424_0775, gva:HMPREF0424_1031, gva:HMPREF0424_1082, gva:HMPREF0424_0814, ter:Tery_3412, arp:NIES39_A07050, aba:Acid345_2395, lfs:HFV01_24045, rru:Rru_A0650, syf:Synpcc7942_2454, gva:HMPREF0424_0834, gva:HMPREF0424_1133, gva:HMPREF0424_0364, gva:HMPREF0424_0832, gva:HMPREF0424_0915, gva:HMPREF0424_1039, gva:HMPREF0424_1038, cst:CLOST_0588, gva:HMPREF0424_0340, caqa:MICH65_0376, cmq:B840_02390, opr:Ocepr_0567, cki:Calkr_2296, gva:HMPREF0424_0115, gva:HMPREF0424_0773, gva:HMPREF0424_1033, erm:EYR00_11420, gva:HMPREF0424_1030, gva:HMPREF0424_0272, bana:BARAN1_0251, nmk:CHR53_23625, pas:Pars_2202, gva:HMPREF0424_0707, xpo:XPG1_2741, gva:HMPREF0424_1051, gva:HMPREF0424_1029, gva:HMPREF0424_1034, gva:HMPREF0424_0607, gva:HMPREF0424_1032, gva:HMPREF0424_0704, gva:HMPREF0424_1091, gvg:HMPREF0421_21146

Subsystem: Purine metabolism